Cofactor and Prosthetic Group Biosynthesis in Escherichia coli (genome 562.58371)
Subsystem of BiGGr 562_58371, a genome-scale metabolic model of Escherichia coli (genome 562.58371). It holds 145 reactions and 133 genes.
The model file names no subsystems; reactions are grouped by the subsystem or pathway that their identifiers have in BiGG, VMH, KEGG or MetaCyc, so a group may be only a fragment of its pathway.

1. 3,4-Dihydroxy-2-butanone-4-phosphate synthase (DB4PS), EC 4.1.99.12
   D-ribulose 5-phosphate(2-) => (2S)-2-hydroxy-3-oxobutyl phosphate(2-) + formate + hydron  (cytosol)
   Genes: EBJKCNLA_04582

2. 5-amino-6-(5-phosphoribosylamino)uracil reductase (APRAUR), EC 1.1.1.193
   5-amino-6-(5-phospho-D-ribosylamino)uracil(2-) + hydron + NADPH(4-) => 5-amino-6-(5-phosphoribitylamino)uracil(2-) + NADP(3-)  (cytosol)
   Genes: EBJKCNLA_02610

3. pyrimidine phosphatase (PMDPHT), EC 3.1.3.-, 3.1.3.104
   5-amino-6-(5-phosphoribitylamino)uracil(2-) + H2O => 5-amino-6-(D-ribitylamino)uracil + phosphate  (cytosol)
   Genes: EBJKCNLA_02179 or EBJKCNLA_03770

4. glutathione oxidoreductase (GTHOr), EC 1.8.1.7
   glutathione disulfide(2-) + hydron + NADPH(4-) <=> 2 glutathionate(1-) + NADP(3-)  (cytosol)
   Genes: EBJKCNLA_04148

5. formaldehyde glutathione ligase (spontaneous) (FALGTHLs), EC 4.4.1.22
   formaldehyde + glutathionate(1-) <=> S-(hydroxymethyl)glutathione(1-)  (cytosol)
   Genes: none (spontaneous)

6. formaldehyde dehydrogenase (FALDH2), EC 1.1.1, 1.1.1.284
   S-(hydroxymethyl)glutathione(1-) + NAD(1-) <=> S-formylglutathionate(1-) + hydron + NADH(2-)  (cytosol)
   Genes: EBJKCNLA_02666

7. S-Formylglutathione hydralase (SFGTHi), EC 3.1.2.12
   S-formylglutathionate(1-) + H2O => formate + glutathionate(1-) + hydron  (cytosol)
   Genes: EBJKCNLA_00632 or EBJKCNLA_02667

8. coproporphyrinogen oxidase (O2 required) (CPPPGO), EC 1.3.3.3
   coproporphyrinogen III(4-) + 2 hydron + dioxygen => 2 CO2 + 2 H2O + protoporphyrinogen(2-)  (cytosol)
   Genes: EBJKCNLA_00348

9. protoporphyrinogen oxidase (aerobic) (PPPGO), EC 1.3.3.4
   1.5 dioxygen + protoporphyrinogen(2-) => 3 H2O + protoporphyrinate  (cytosol)
   Genes: EBJKCNLA_03731

10. Ferrochelatase (FCLT), EC 4.99.1.1
   iron(2+) + protoporphyrinate => 2 hydron + ferroheme b(2-)  (cytosol)
   Genes: EBJKCNLA_02549 or EBJKCNLA_00353 or EBJKCNLA_02009

11. uroporphyrinogen decarboxylase (uroporphyrinogen III) (UPPDC1), EC 4.1.1.37
   4 hydron + uroporphyrinogen III(8-) => 4 CO2 + coproporphyrinogen III(4-)  (cytosol)
   Genes: EBJKCNLA_03564

12. Oxygen Independent coproporphyrinogen-III oxidase (CPPPGO2), EC 1.3.98.3, 1.3.99.22
   2 (S)-S-adenosyl-L-methionine + coproporphyrinogen III(4-) => 2 CO2 + 2 5'-deoxyadenosine + 2 L-methionine + protoporphyrinogen(2-)  (cytosol)
   Genes: EBJKCNLA_04135

13. 5'-deoxyadenosine nuclosidase (5DOAN)
   5'-deoxyadenosine + H2O => 5-deoxy-D-ribose + adenine  (cytosol)
   Genes: EBJKCNLA_02869

14. protoporphyrinogen oxidase (anaerobic) (PPPGO3), EC 1.3.3.4
   3 fumarate(2-) + protoporphyrinogen(2-) => protoporphyrinate + 3 succinate(2-)  (cytosol)
   Genes: EBJKCNLA_03731

15. thiamine-phosphate diphosphorylase (TMPPP), EC 2.5.1.3
   4-amino-2-methyl-5-diphosphonatooxymethylpyrimidine(3-) + 4-methyl-5-(2-phosphonatooxyethyl)thiazole(2-) + hydron => diphosphate(3-) + thiamine(1+) monophosphate(2-)  (cytosol)
   Genes: EBJKCNLA_03568

16. (L-seryl)adenylate synthase (SERASr)
   ATP(4-) + hydron + L-serine <=> diphosphate(3-) + L-seryl-AMP  (cytosol)
   Genes: EBJKCNLA_02445

17. enterochelin synthase (ENTCS)
   3 2,3-dihydroxybenzoyl 5'-adenylate(1-) + 3 L-seryl-AMP => 6 adenosine 5'-monophosphate(2-) + enterobactin + 9 hydron  (cytosol)
   Genes: EBJKCNLA_02449

18. phosphopantothenoylcysteine decarboxylase (PPCDC), EC 4.1.1.36
   N-[(R)-4-phosphonatopantothenoyl]-L-cysteinate(3-) + hydron => CO2 + D-pantetheine 4'-phosphate(2-)  (cytosol)
   Genes: EBJKCNLA_03991

19. pantetheine-phosphate adenylyltransferase (PTPATi), EC 2.7.7.3
   ATP(4-) + hydron + D-pantetheine 4'-phosphate(2-) => 3'-dephospho-CoA(2-) + diphosphate(3-)  (cytosol)
   Genes: EBJKCNLA_03996

20. dephospho-CoA kinase (DPCOAK), EC 2.7.1.24
   ATP(4-) + 3'-dephospho-CoA(2-) => ADP(3-) + coenzyme A(4-) + hydron  (cytosol)
   Genes: EBJKCNLA_02922

21. ThDP adenylyl transferase (ThDPAT), EC 2.7.7
   ADP(3-) + hydron + thiamine(1+) diphosphate(3-) => adenosine thiamine triphosphate(2-) + phosphate  (cytosol)

22. o-succinylbenzoate-CoA ligase (SUCBZL), EC 6.2.1.26
   ATP(4-) + coenzyme A(4-) + 2-succinatobenzoate => adenosine 5'-monophosphate(2-) + diphosphate(3-) + 4-(2-carboxyphenyl)-4-oxobutanoyl-CoA(5-)  (cytosol)
   Genes: EBJKCNLA_00519

23. 1,4-dihydroxy-2-napthoyl-CoA synthase (DHNCOAS)
   hydron + 4-(2-carboxyphenyl)-4-oxobutanoyl-CoA(5-) => 1,4-dihydroxy-2-naphthoyl-CoA(4-) + H2O  (cytosol)
   Genes: EBJKCNLA_00517

24. 1,4-dihydroxy-2-napthoyl-CoA thioesterase (DHNCOAT)
   1,4-dihydroxy-2-naphthoyl-CoA(4-) + H2O => coenzyme A(4-) + 1,4-dihydroxy-2-naphthoate + hydron  (cytosol)
   Genes: EBJKCNLA_01167

25. 1,4-dihydroxy-2-naphthoate octaprenyltransferase (DHNAOT4), EC 2.5.1.74
   1,4-dihydroxy-2-naphthoate + hydron + all-trans-octaprenyl diphosphate(3-) => 2-demethylmenaquinol-8 + CO2 + diphosphate(3-)  (cytosol)
   Genes: EBJKCNLA_03637

26. S-adenosylmethione:2-demthylmenaquinole methyltransferase (menaquinone 8) (AMMQLT8), EC 2.1.1.163
   2-demethylmenaquinol-8 + (S)-S-adenosyl-L-methionine => S-adenosyl-L-homocysteine zwitterion + hydron + menaquinol-8  (cytosol)
   Genes: EBJKCNLA_03746

27. nicotinamide-nucleotide adenylyltransferase (NMNAT), EC 2.7.7.1, 2.7.7.18
   ATP(4-) + hydron + NMN(-) => NAD(1-) + diphosphate(3-)  (cytosol)
   Genes: EBJKCNLA_03050 or EBJKCNLA_02393

28. NAD kinase (NADK), EC 2.7.1.23
   ATP(4-) + NAD(1-) => ADP(3-) + hydron + NADP(3-)  (cytosol)
   Genes: EBJKCNLA_00167

29. 2,3-dihydro-2,3-dihydroxybenzoate dehydrogenase (DHBD), EC 1.3.1.28
   2,3-dihydroxy-2,3-dihydrobenzoate + NAD(1-) <=> 2,3-dihydroxybenzoate + hydron + NADH(2-)  (cytosol)
   Genes: EBJKCNLA_02435

30. 2,3-dihydroxybenzoate adenylate synthase (DHBS), EC 2.7.7.58
   2,3-dihydroxybenzoate + ATP(4-) + hydron => 2,3-dihydroxybenzoyl 5'-adenylate(1-) + diphosphate(3-)  (cytosol)
   Genes: EBJKCNLA_02437

31. 1-deoxy-D-xylulose 5-phosphate synthase (DXPS), EC 2.2.1.7
   glyceraldehyde 3-phosphate(2-) + hydron + pyruvate => CO2 + 1-deoxy-D-xylulose 5-phosphate(2-)  (cytosol)
   Genes: EBJKCNLA_02603

32. 1-deoxy-D-xylulose reductoisomerase (DXPRIi), EC 1.1.1.267
   1-deoxy-D-xylulose 5-phosphate(2-) + hydron + NADPH(4-) => 2-C-methyl-D-erythritol 4-phosphate(2-) + NADP(3-)  (cytosol)
   Genes: EBJKCNLA_02857

33. 2-C-methyl-D-erythritol 4-phosphate cytidylyltransferase (MEPCT), EC 2.7.7.60
   2-C-methyl-D-erythritol 4-phosphate(2-) + CTP(4-) + hydron => 4-CDP-2-C-methyl-D-erythritol(2-) + diphosphate(3-)  (cytosol)
   Genes: EBJKCNLA_00056

34. 4-(cytidine 5'-diphospho)-2-C-methyl-D-erythritol kinase (CDPMEK), EC 2.7.1.148
   4-CDP-2-C-methyl-D-erythritol(2-) + ATP(4-) => 4-CDP-2-C-methyl-D-erythritol 2-phosphate(4-) + ADP(3-) + hydron  (cytosol)
   Genes: EBJKCNLA_01765

35. 2-C-methyl-D-erythritol 2,4-cyclodiphosphate synthase (MECDPS), EC 4.6.1.12
   4-CDP-2-C-methyl-D-erythritol 2-phosphate(4-) => 2-C-methyl-D-erythritol 2,4-cyclic diphosphate(2-) + cytidine 5'-monophosphate(2-)  (cytosol)
   Genes: EBJKCNLA_00058

36. nicotinate-nucleotide diphosphorylase (carboxylating) (NNDPR), EC 2.4.2.19
   2 hydron + 5-O-phosphonato-alpha-D-ribofuranosyl diphosphate(5-) + quinolinate(2-) => CO2 + nicotinate D-ribonucleotide(2-) + diphosphate(3-)  (cytosol)
   Genes: EBJKCNLA_02917

37. Nicotinate-nucleotide dimethylbenzimidazole phosphoribosyltransferase (NNDMBRT), EC 2.4.2.21
   5,6-dimethylbenzimidazole + nicotinate D-ribonucleotide(2-) => alpha-ribazole 5'-phosphate(2-) + hydron + nicotinate  (cytosol)
   Genes: EBJKCNLA_00855

38. alpha-ribazole 5-phosphate phosphatase (RZ5PP), EC 3.1.3.73
   alpha-ribazole 5'-phosphate(2-) + H2O => phosphate + alpha-ribazole  (cytosol)
   Genes: EBJKCNLA_02394

39. Adenosylcobalamin 5'-phosphate synthase (ADOCBLS), EC 2.7.8.26
   adenosylcobinamide guanosyl diphosphate(1-) + alpha-ribazole => cobamamide + guanosine 5'-monophosphate(2-) + hydron  (cytosol)
   Genes: EBJKCNLA_00854

40. cob(I)alamin adenosyltransferase (CBLAT), EC 2.5.1.17
   ATP(4-) + cob(I)alamin(1-) + hydron <=> cobamamide + triphosphate(4-)  (cytosol)
   Genes: EBJKCNLA_01700

41. Cobinamide adenyltransferase (CBIAT), EC 2.5.1.17
   ATP(4-) + cobinamide + hydron <=> adenosylcobinamide + triphosphate(4-)  (cytosol)
   Genes: EBJKCNLA_01700

42. Adenosyl cobinamide kinase (ADOCBIK), EC 2.7.1.156
   adenosylcobinamide + ATP(4-) => adenosylcobinamide phosphate(1-) + ADP(3-) + hydron  (cytosol)
   Genes: EBJKCNLA_00853

43. Adenosyl cobinamide phosphate guanyltransferase (ACBIPGT), EC 2.7.7.62
   adenosylcobinamide phosphate(1-) + GTP(4-) + hydron => adenosylcobinamide guanosyl diphosphate(1-) + diphosphate(3-)  (cytosol)
   Genes: EBJKCNLA_00853

44. Octaprenyl-hydroxybenzoate decarboxylase (OPHBDC), EC 4.1.1.98
   4-hydroxy-3-octaprenylbenzoate + hydron => 2-octaprenylphenol + CO2  (cytosol)
   Genes: EBJKCNLA_00065 and EBJKCNLA_00471

45. 2-Octaprenylphenol hydroxylase (anaerobic) (OPHHX3)
   2-octaprenylphenol + 2 ATP(4-) + 3 H2O + NAD(1-) => 3-(all-trans-octaprenyl)benzene-1,2-diol + 2 ADP(3-) + 3 hydron + NADH(2-) + 2 phosphate  (cytosol)

46. 2-octaprenyl-6-hydroxyphenol methylase (OHPHM), EC 2.1.1.222
   3-(all-trans-octaprenyl)benzene-1,2-diol + (S)-S-adenosyl-L-methionine => 2-methoxy-6-(all-trans-octaprenyl)phenol + S-adenosyl-L-homocysteine zwitterion + hydron  (cytosol)
   Genes: EBJKCNLA_00550

47. 2-octaprenyl-6-methoxyphenol hydroxylase (NADPH) (OMPHHXy)
   2-methoxy-6-(all-trans-octaprenyl)phenol + hydron + NADPH(4-) + dioxygen => 6-methoxy-2-octaprenylhydroquinone + H2O + NADP(3-)  (cytosol)
   Genes: EBJKCNLA_04790

48. 2-Octaprenyl-6-methoxy-benzoquinol methylase (OMBZLM), EC 2.1.1.201
   6-methoxy-2-octaprenylhydroquinone + (S)-S-adenosyl-L-methionine => 5-methoxy-2-methyl-3-octaprenylhydroquinone + S-adenosyl-L-homocysteine zwitterion + hydron  (cytosol)
   Genes: EBJKCNLA_03746

49. 2-Octaprenyl-3-methyl-6-methoxy-1,4-benzoquinol hydroxylase (anaerobic) (OMMBLHX3)
   5-methoxy-2-methyl-3-octaprenylhydroquinone + 2 ATP(4-) + 3 H2O + NAD(1-) => 3-demethylubiquinol-8 + 2 ADP(3-) + 3 hydron + NADH(2-) + 2 phosphate  (cytosol)

50. 3-Dimethylubiquinonol 3-methyltransferase (DMQMT), EC 2.1.1.64
   3-demethylubiquinol-8 + (S)-S-adenosyl-L-methionine => S-adenosyl-L-homocysteine zwitterion + hydron + ubiquinol-8  (cytosol)
   Genes: EBJKCNLA_00550

51. 1-hydroxy-2-methyl-2-(E)-butenyl 4-diphosphate reductase (dmpp) (DMPPS), EC 1.17.1.2
   (2E)-4-hydroxy-3-methylbut-2-enyl diphosphate(3-) + hydron + NADH(2-) => prenyl diphosphate(3-) + H2O + NAD(1-)  (cytosol)
   Genes: EBJKCNLA_03001

52. dimethylallyltranstransferase (DMATT), EC 2.5.1.1
   prenyl diphosphate(3-) + isopentenyl diphosphate(3-) => geranyl diphosphate(3-) + diphosphate(3-)  (cytosol)
   Genes: EBJKCNLA_02602

53. geranyltranstransferase (GRTT), EC 2.5.1.10
   geranyl diphosphate(3-) + isopentenyl diphosphate(3-) => 2-trans,6-trans-farnesyl diphosphate(3-) + diphosphate(3-)  (cytosol)
   Genes: EBJKCNLA_02602

54. Undecaprenyl diphosphate synthase (UDCPDPS), EC 2.5.1, 2.5.1.31, 2.5.1.
   2-trans,6-trans-farnesyl diphosphate(3-) + 8 isopentenyl diphosphate(3-) => 8 diphosphate(3-) + ditrans,polycis-undecaprenyl diphosphate(3-)  (cytosol)
   Genes: EBJKCNLA_02856

55. Octaprenyl pyrophosphate synthase (OCTDPS), EC 2.5.1.90
   2-trans,6-trans-farnesyl diphosphate(3-) + 5 isopentenyl diphosphate(3-) => all-trans-octaprenyl diphosphate(3-) + 5 diphosphate(3-)  (cytosol)
   Genes: EBJKCNLA_04446

56. Hydroxybenzoate octaprenyltransferase (HBZOPT), EC 2.5.1.39
   4-hydroxybenzoate + all-trans-octaprenyl diphosphate(3-) => 4-hydroxy-3-octaprenylbenzoate + diphosphate(3-)  (cytosol)
   Genes: EBJKCNLA_03511

57. isopentenyl-diphosphate D-isomerase (IPDDI), EC 5.3.3.2
   isopentenyl diphosphate(3-) <=> prenyl diphosphate(3-)  (cytosol)
   Genes: EBJKCNLA_04808

58. NAD nucleosidase (NADN), EC 3.2.2.5, 3.2.2.6, 3.5.1.-
   H2O + NAD(1-) => ADP-D-ribose(2-) + hydron + nicotinamide  (cytosol)

59. 1-hydroxy-2-methyl-2-(E)-butenyl 4-diphosphate reductase (ipdp) (IPDPS), EC 1.17.1.2
   (2E)-4-hydroxy-3-methylbut-2-enyl diphosphate(3-) + hydron + NADH(2-) => H2O + isopentenyl diphosphate(3-) + NAD(1-)  (cytosol)
   Genes: EBJKCNLA_03001

60. Pyridoxine 5'-phosphate synthase (PDX5PS)
   1-deoxy-D-xylulose 5-phosphate(2-) + NAD(1-) + 4-(phosphonatooxy)-L-threonine(2-) => CO2 + 2 H2O + hydron + NADH(2-) + pyridoxine 5'-phosphate(2-) + phosphate  (cytosol)
   Genes: EBJKCNLA_00218 and EBJKCNLA_02973

61. diaminohydroxyphosphoribosylaminopryrimidine deaminase (25drapp) (DHPPDA2), EC 3.5.4.26
   2,5-diamino-6-(1-D-ribosylamino)pyrimidin-4(3H)-one 5'-phosphate(2-) + H2O + hydron => 5-amino-6-(5-phospho-D-ribosylamino)uracil(2-) + ammonium  (cytosol)
   Genes: EBJKCNLA_02610

62. aspartate 1-decarboxylase (ASP1DC), EC 4.1.1.11, 4.1.1.15
   L-aspartate(1-) + hydron => beta-alanine + CO2  (cytosol)
   Genes: EBJKCNLA_02895

63. pantothenate synthase (PANTS), EC 6.3.2.1
   beta-alanine + ATP(4-) + (R)-pantoate => adenosine 5'-monophosphate(2-) + hydron + (R)-pantothenate + diphosphate(3-)  (cytosol)
   Genes: EBJKCNLA_02893

64. Biotin sulfoxide reductase (BSORy), EC 1.-.-.-
   biotinate sulfoxide(1-) + hydron + NADPH(4-) => biotinate + H2O + NADP(3-)  (cytosol)
   Genes: EBJKCNLA_04079

65. NADP phosphatase (NADPPPS), EC 3.1.3.-, 3.1.3.1, 3.1.3.2
   H2O + NADP(3-) => NAD(1-) + phosphate  (cytosol)

66. Erythrose 4-phosphate dehydrogenase (E4PD), EC 1.2.1.72
   D-erythrose 4-phosphate(2-) + H2O + NAD(1-) <=> 4-O-phosphonato-D-erythronate(3-) + 2 hydron + NADH(2-)  (cytosol)
   Genes: EBJKCNLA_04771 or EBJKCNLA_01077 or EBJKCNLA_01518

67. Erythronate 4-phosphate (4per) dehydrogenase (PERD), EC 1.1.1.290
   4-O-phosphonato-D-erythronate(3-) + NAD(1-) <=> hydron + NADH(2-) + (R)-3-hydroxy-2-oxo-4-(phosphonatoooxy)butanoate  (cytosol)
   Genes: EBJKCNLA_00462

68. Biotin sulfoxide reductase (BSORx)
   biotinate sulfoxide(1-) + hydron + NADH(2-) => biotinate + H2O + NAD(1-)  (cytosol)
   Genes: EBJKCNLA_04079

69. pyridoxine 5'-phosphate oxidase (anaerboic (PDX5PO2)
   NAD(1-) + pyridoxine 5'-phosphate(2-) => hydron + NADH(2-) + pyridoxal 5'-phosphate(2-)  (cytosol)

70. flavin reductase (FLVR), EC 1.5.1.30, 1.5.1.41
   hydron + NADPH(4-) + riboflavin => NADP(3-) + 1,5-dihydroriboflavin  (cytosol)
   Genes: EBJKCNLA_03737 or (EBJKCNLA_00037 and EBJKCNLA_00038)

71. dihydrofolate reductase (DHFR), EC 1.5.1.3
   dihydrofolate(2-) + hydron + NADPH(4-) <=> NADP(3-) + (6S)-5,6,7,8-tetrahydrofolate(2-)  (cytosol)
   Genes: EBJKCNLA_01250 or EBJKCNLA_02979

72. 2-dehydropantoate 2-reductase (DPR), EC 1.1.1.169
   2-dehydropantoate + hydron + NADPH(4-) => NADP(3-) + (R)-pantoate  (cytosol)
   Genes: EBJKCNLA_02598 or EBJKCNLA_03805

73. flavin reductase (NAD) (FLVRx), EC 1.5.1.36, 1.5.1.41
   hydron + NADH(2-) + riboflavin => NAD(1-) + 1,5-dihydroriboflavin  (cytosol)
   Genes: EBJKCNLA_03737

74. 7-cyano-7-deazaguanine reductase (CDGR), EC 1.7.1.13
   3 hydron + 2 NADPH(4-) + 7-cyano-7-deazaguanine => 2 NADP(3-) + 7-ammoniomethyl-7-deazaguanine  (cytosol)
   Genes: EBJKCNLA_03310

75. 7-deaza-7-carboxyguanine synthase (CDGS), EC 4.3.99.3
   5,6,7,8-tetrahydropterin-6-carboxylate + hydron => 7-carboxylato-7-deazaguanine + ammonium  (cytosol)

76. 7-cyano-7-carbaguanine synthase (CCGS), EC 6.3.4.20
   ATP(4-) + 7-carboxylato-7-deazaguanine + ammonium => ADP(3-) + H2O + hydron + phosphate + 7-cyano-7-deazaguanine  (cytosol)
   Genes: EBJKCNLA_02579

77. Dihydromonapterin reductase (DHMPTR)
   7,8-dihydromonapterin + hydron + NADPH(4-) => NADP(3-) + tetrahydromonapterin  (cytosol)
   Genes: EBJKCNLA_01250

78. 2-succinyl-5-enolpyruvyl-6-hydroxy-3-cyclohexene-1-carboxylate synthase (SEPHCHCS), EC 2.2.1.9
   2-oxoglutarate(2-) + hydron + isochorismate(2-) => (1R,2S,5S,6S)-2-(3-carboxylatopropanoyl)-5-[(1-carboxylatovinyl)oxy]-6-hydroxycyclohex-3-ene-1-carboxylate + CO2  (cytosol)
   Genes: EBJKCNLA_00515

79. 2-succinyl-6-hydroxy-2,4-cyclohexadiene 1-carboxylate synthase (SHCHCS3), EC 4.2.99.20
   (1R,2S,5S,6S)-2-(3-carboxylatopropanoyl)-5-[(1-carboxylatovinyl)oxy]-6-hydroxycyclohex-3-ene-1-carboxylate => (1R,6R)-2-(3-carboxylatopropanoyl)-6-hydroxycyclohexa-2,4-diene-1-carboxylate + pyruvate  (cytosol)
   Genes: EBJKCNLA_00516

80. O-succinylbenzoate-CoA synthase (SUCBZS), EC 4.2.1.113
   (1R,6R)-2-(3-carboxylatopropanoyl)-6-hydroxycyclohexa-2,4-diene-1-carboxylate => H2O + 2-succinatobenzoate  (cytosol)
   Genes: EBJKCNLA_00518

81. 2-Octaprenyl-3-methyl-6-methoxy-1,4-benzoquinol hydroxylase (NADPHl) (OMMBLHXy)
   5-methoxy-2-methyl-3-octaprenylhydroquinone + hydron + NADPH(4-) + dioxygen => 3-demethylubiquinol-8 + H2O + NADP(3-)  (cytosol)
   Genes: EBJKCNLA_02378

82. 2-Octaprenylphenol hydroxylase (NADPH) (OPHHXy)
   2-octaprenylphenol + hydron + NADPH(4-) + dioxygen => 3-(all-trans-octaprenyl)benzene-1,2-diol + H2O + NADP(3-)  (cytosol)
   Genes: EBJKCNLA_04791

83. alanine transaminase (ALATA_L2)
   L-alanine + pyridoxal 5'-phosphate(2-) => pyridoxamine 5'-phosphate(1-) + pyruvate  (cytosol)
   Genes: EBJKCNLA_02152 or EBJKCNLA_00233

84. pyridoxamine 5'-phosphate oxidase (PYAM5PO), EC 1.4.3.5
   H2O + dioxygen + pyridoxamine 5'-phosphate(1-) => hydrogen peroxide + ammonium + pyridoxal 5'-phosphate(2-)  (cytosol)
   Genes: EBJKCNLA_01215

85. D-alanine transaminase (ALATA_D2)
   D-alanine + pyridoxal 5'-phosphate(2-) => pyridoxamine 5'-phosphate(1-) + pyruvate  (cytosol)
   Genes: EBJKCNLA_00233 or EBJKCNLA_02152

86. hypothetical enyme (HYPOE), EC 3.1.3.74
   H2O + pyridoxamine 5'-phosphate(1-) => phosphate + pyridoxaminium(1+)  (cytosol)

87. Pyridoxal 5-phosphate phosphatase (PYDXPP), EC 3.1.3.74
   H2O + pyridoxal 5'-phosphate(2-) => phosphate + pyridoxal  (cytosol)
   Genes: EBJKCNLA_02577 or EBJKCNLA_03756 or EBJKCNLA_02266 or EBJKCNLA_02369

88. O-Phospho-4-hydroxy-L-threonine:2-oxoglutarate aminotransferase (OHPBAT), EC 2.6.1.52
   L-glutamate(1-) + (R)-3-hydroxy-2-oxo-4-(phosphonatoooxy)butanoate <=> 2-oxoglutarate(2-) + 4-(phosphonatooxy)-L-threonine(2-)  (cytosol)
   Genes: EBJKCNLA_02116

89. pantothenate kinase (PNTK), EC 2.7.1.33
   ATP(4-) + (R)-pantothenate => (R)-4'-phosphonatopantothenate(3-) + ADP(3-) + hydron  (cytosol)
   Genes: EBJKCNLA_03587

90. Pyridoxine 5-phosphate phosphatase (PDXPP), EC 3.1.3.74
   H2O + pyridoxine 5'-phosphate(2-) => phosphate + pyridoxine  (cytosol)
   Genes: EBJKCNLA_02266

91. pyridoxine kinase (PYDXNK), EC 2.7.1.35
   ATP(4-) + pyridoxine => ADP(3-) + hydron + pyridoxine 5'-phosphate(2-)  (cytosol)
   Genes: EBJKCNLA_00366

92. pyridoxine 5'-phosphate oxidase (PDX5POi), EC 1.4.3.5
   dioxygen + pyridoxine 5'-phosphate(2-) => hydrogen peroxide + pyridoxal 5'-phosphate(2-)  (cytosol)
   Genes: EBJKCNLA_01215

93. nicotinamidase (NNAM), EC 3.5.1.19
   H2O + nicotinamide => nicotinate + ammonium  (cytosol)
   Genes: EBJKCNLA_01088

94. nicotinic acid mononucleotide pyrophosphorylase (NAMNPP), EC 6.3.4.21
   ATP(4-) + H2O + nicotinate + 5-O-phosphonato-alpha-D-ribofuranosyl diphosphate(5-) => ADP(3-) + nicotinate D-ribonucleotide(2-) + phosphate + diphosphate(3-)  (cytosol)
   Genes: EBJKCNLA_02092

95. thiazole phosphate synthesis (THZPSN)
   ATP(4-) + L-cysteine zwitterion + 1-deoxy-D-xylulose 5-phosphate(2-) + L-tyrosine => p-hydroxybenzyl alcohol + 4-methyl-5-(2-phosphonatooxyethyl)thiazole(2-) + L-alanine + adenosine 5'-monophosphate(2-) + CO2 + H2O + hydron + diphosphate(3-)  (cytosol)
   Genes: EBJKCNLA_04525

96. triphosphoribosyl-dephospho-CoA synthase (TPRDCOAS), EC 2.4.2.52
   ATP(4-) + 3'-dephospho-CoA(2-) => 2'-(5-triphosphoribosyl)-3'-dephospho-CoA(6-) + adenine  (cytosol)
   Genes: EBJKCNLA_02418

97. thiamine-phosphate kinase (TMPK), EC 2.7.4.16
   ATP(4-) + thiamine(1+) monophosphate(2-) => ADP(3-) + thiamine(1+) diphosphate(3-)  (cytosol)
   Genes: EBJKCNLA_02607

98. thiamin pyrophosphatase (TDP), EC 3.6.1, 3.6.1.-, 3.6.1.15
   H2O + thiamine(1+) diphosphate(3-) => hydron + phosphate + thiamine(1+) monophosphate(2-)  (cytosol)
   Genes: EBJKCNLA_01826

99. riboflavin synthase (RBFSb), EC 2.5.1.9
   2 6,7-dimethyl-8-(1-D-ribityl)lumazine => 5-amino-6-(D-ribitylamino)uracil + riboflavin  (cytosol)
   Genes: EBJKCNLA_01191

100. hydroxymethylpyrimidine kinase (ATP) (HMPK1), EC 2.7.1.49
   4-amino-5-hydroxymethyl-2-methylpyrimidine + ATP(4-) => 4-amino-2-methyl-5-phosphonatooxymethylpyrimidine(2-) + ADP(3-) + hydron  (cytosol)
   Genes: EBJKCNLA_00684 or EBJKCNLA_00366

101. phosphomethylpyrimidine kinase (PMPK), EC 2.7.4.7
   4-amino-2-methyl-5-phosphonatooxymethylpyrimidine(2-) + ATP(4-) => 4-amino-2-methyl-5-diphosphonatooxymethylpyrimidine(3-) + ADP(3-)  (cytosol)
   Genes: EBJKCNLA_00684

102. 2-Methyl-4-amino-5-hydroxymethylpyrimidine diphosphatase (2MAHMP)
   4-amino-2-methyl-5-diphosphonatooxymethylpyrimidine(3-) + H2O => 4-amino-2-methyl-5-phosphonatooxymethylpyrimidine(2-) + hydron + phosphate  (cytosol)
   Genes: EBJKCNLA_02577 or EBJKCNLA_01826

103. isochorismate synthase (ICHORS), EC 5.4.4.2
   chorismate(2-) <=> isochorismate(2-)  (cytosol)
   Genes: EBJKCNLA_00514

104. isochorismatase (ICHORT), EC 3.3.2.1
   H2O + isochorismate(2-) => 2,3-dihydroxy-2,3-dihydrobenzoate + pyruvate  (cytosol)
   Genes: EBJKCNLA_02436

105. glutamate-1-semialdehyde aminotransferase (G1SAT), EC 5.4.3.8
   (S)-4-amino-5-oxopentanoic acid <=> 5-aminolevulinic acid  (cytosol)
   Genes: EBJKCNLA_02874

106. porphobilinogen synthase (PPBNGS), EC 4.2.1.24
   2 5-aminolevulinic acid => 2 H2O + hydron + porphobilinogen(1-)  (cytosol)
   Genes: EBJKCNLA_02657

107. hydroxymethylbilane synthase (HMBS), EC 2.5.1.61, 4.3.1.8
   H2O + 4 porphobilinogen(1-) => preuroporphyrinogen(8-) + 4 ammonium  (cytosol)
   Genes: EBJKCNLA_03777

108. uroporphyrinogen-III synthase (UPP3S), EC 4.2.1.75
   preuroporphyrinogen(8-) => H2O + uroporphyrinogen III(8-)  (cytosol)
   Genes: EBJKCNLA_03778

109. uroporphyrinogen methyltransferase (UPP3MT), EC 2.1.1.107
   2 (S)-S-adenosyl-L-methionine + uroporphyrinogen III(8-) => 2 S-adenosyl-L-homocysteine zwitterion + precorrin-2(7-) + hydron  (cytosol)
   Genes: EBJKCNLA_04283

110. 4-amino-4-deoxychorismate synthase (ADCS), EC 2.6.1.85
   chorismate(2-) + L-glutamine => 4-amino-4-deoxychorismate(1-) + L-glutamate(1-)  (cytosol)
   Genes: EBJKCNLA_01041 and EBJKCNLA_04291

111. 4-aminobenzoate synthase (ADCL), EC 4.1.3.38
   4-amino-4-deoxychorismate(1-) => 4-aminobenzoate + hydron + pyruvate  (cytosol)
   Genes: EBJKCNLA_01864 or EBJKCNLA_03512

112. dihydropteroate synthase (DHPS2_1), EC 2.5.1.15
   4-aminobenzoate + (2-amino-4-hydroxy-7,8-dihydropteridin-6-yl)methyl diphosphate(3-) => 7,8-dihydropteroate + diphosphate(3-)  (cytosol)
   Genes: EBJKCNLA_04456

113. dihydrofolate synthase (DHFS), EC 6.3.2.12, 6.3.2.17
   ATP(4-) + 7,8-dihydropteroate + L-glutamate(1-) => ADP(3-) + dihydrofolate(2-) + hydron + phosphate  (cytosol)
   Genes: EBJKCNLA_00467

114. p-aminobenzoyl-glutamate hydrolase (4ABZGLUH)
   N-(4-aminobenzoyl)-L-glutamate + H2O <=> 4-aminobenzoate + L-glutamate(1-)  (cytosol)
   Genes: EBJKCNLA_01622 and EBJKCNLA_01621

115. gamma-glutamylcysteine synthetase (GLUCYS), EC 6.3.2.2
   ATP(4-) + L-cysteine zwitterion + L-glutamate(1-) => ADP(3-) + L-gamma-glutamyl-L-cysteinate(1-) + hydron + phosphate  (cytosol)
   Genes: EBJKCNLA_00127

116. glutathione synthetase (GTHS), EC 6.3.2.3
   ATP(4-) + L-gamma-glutamyl-L-cysteinate(1-) + glycine => ADP(3-) + glutathionate(1-) + hydron + phosphate  (cytosol)
   Genes: EBJKCNLA_04747

117. nicotinamide-nucleotide amidase (NMNDA), EC 3.5.1.42
   H2O + NMN(-) => ammonium + nicotinate D-ribonucleotide(2-)  (cytosol)
   Genes: EBJKCNLA_00114

118. NAD synthase (nh3) (NADS1), EC 6.3.1.5, 6.3.5.1
   ATP(4-) + deamido-NAD(2-) + ammonium => adenosine 5'-monophosphate(2-) + hydron + NAD(1-) + diphosphate(3-)  (cytosol)
   Genes: EBJKCNLA_01114

119. 1-Deoxy-D-xylulose kinase (DXYLK), EC 2.7.1
   ATP(4-) + 1-deoxy-D-xylulose => ADP(3-) + 1-deoxy-D-xylulose 5-phosphate(2-) + hydron  (cytosol)
   Genes: EBJKCNLA_04065

120. 3-methyl-2-oxobutanoate hydroxymethyltransferase (MOHMT), EC 2.1.2.11
   3-methyl-2-oxobutanoate + H2O + (6R)-5,10-methylenetetrahydrofolate(2-) => 2-dehydropantoate + (6S)-5,6,7,8-tetrahydrofolate(2-)  (cytosol)
   Genes: EBJKCNLA_02892

121. thiamine kinase (TMK), EC 2.7.1.89
   ATP(4-) + thiamine(1+) => ADP(3-) + hydron + thiamine(1+) monophosphate(2-)  (cytosol)
   Genes: EBJKCNLA_01854

122. Chorismate pyruvate lyase (CHRPL), EC 4.1.3.40
   chorismate(2-) => 4-hydroxybenzoate + pyruvate  (cytosol)
   Genes: EBJKCNLA_03512 or EBJKCNLA_01864

123. L-aspartate oxidase (ASPO3)
   L-aspartate(1-) + ubiquinone-8 => hydron + iminoaspartate + ubiquinol-8  (cytosol)
   Genes: EBJKCNLA_00208

124. quinolinate synthase (QULNS_1), EC 2.5.1.72
   glycerone phosphate(2-) + iminoaspartate => 2 H2O + phosphate + quinolinate(2-)  (cytosol)
   Genes: EBJKCNLA_02282

125. L-aspartate oxidase (ASPO5), EC 1.5.99
   L-aspartate(1-) + fumarate(2-) => hydron + iminoaspartate + succinate(2-)  (cytosol)
   Genes: EBJKCNLA_00208

126. L-aspartate oxidase (ASPO4)
   L-aspartate(1-) + menaquinone-8 => hydron + iminoaspartate + menaquinol-8  (cytosol)
   Genes: EBJKCNLA_00208

127. L-aspartate oxidase (ASPO6), EC 1.4.3.16
   L-aspartate(1-) + dioxygen => hydrogen peroxide + hydron + iminoaspartate  (cytosol)
   Genes: EBJKCNLA_00208

128. 2,3-dihydroxybenzoylserine hydrolase (DHBSH)
   N-(2,3-dihydroxybenzoyl)-L-serinate + H2O => 2,3-dihydroxybenzoate + L-serine  (cytosol)

129. NMN nucleosidase (NMNN), EC 3.2.2.14
   H2O + NMN(-) => hydron + nicotinamide + D-ribofuranose 5-phosphate(2-)  (cytosol)

130. adenosylmethionine-8-amino-7-oxononanoate transaminase (AMAOTr), EC 2.6.1.62
   (8S)-8-amino-7-oxononanoic acid zwitterion + (S)-S-adenosyl-L-methionine <=> S-adenosyl-4-methylthio-2-oxobutanoate + (7R,8S)-7,8-diammoniononanoate  (cytosol)
   Genes: EBJKCNLA_02258

131. dethiobiotin synthase (DBTS), EC 6.3.3.3
   ATP(4-) + CO2 + (7R,8S)-7,8-diammoniononanoate => ADP(3-) + (4R,5S)-dethiobiotin(1-) + 3 hydron + phosphate  (cytosol)
   Genes: EBJKCNLA_02254

132. glutathione hydralase (periplasmic) (GTHRDHpp), EC 3.4.19, 3.4.19.13
   glutathionate(1-) + H2O => L-cysteinylglycine zwitterion + L-glutamate(1-)  (periplasm)
   Genes: EBJKCNLA_04208

133. Malonyl-CoA methyltransferase (MALCOAMT)
   (S)-S-adenosyl-L-methionine + malonyl-CoA(5-) => S-adenosyl-L-homocysteine zwitterion + malonyl-CoA methyl ester(4-)  (cytosol)
   Genes: EBJKCNLA_02255

134. tyrosine lyase (TYRL), EC 4.1.99.19
   (S)-S-adenosyl-L-methionine + NADPH(4-) + L-tyrosine => p-cresol + 5'-deoxyadenosine + dehydroglycinate + hydron + L-methionine + NADP(3-)  (cytosol)
   Genes: EBJKCNLA_03571

135. carboxy-S-adenosyl-L-methionine synthase (CXSAMS)
   (S)-S-adenosyl-L-methionine + prephenate(2-) => S-adenosyl-S-carboxymethyl-L-homocysteine dizwitterion + H2O + keto-phenylpyruvate  (cytosol)
   Genes: EBJKCNLA_00981

136. 4-Hydroxy-L-threonine kinase (4HTHRK), EC 2.7.1
   4-hydroxy-L-threonine + ATP(4-) => ADP(3-) + hydron + 4-(phosphonatooxy)-L-threonine(2-)  (cytosol)
   Genes: EBJKCNLA_03026

137. GTP cyclohydrolase II (25drapp) (GTPCII2), EC 3.5.4.25
   GTP(4-) + 3 H2O => 2,5-diamino-6-(1-D-ribosylamino)pyrimidin-4(3H)-one 5'-phosphate(2-) + formate + 2 hydron + diphosphate(3-)  (cytosol)
   Genes: EBJKCNLA_01689

138. GTP diphosphokinase (GTPDPK), EC 2.7.6.5
   ATP(4-) + GTP(4-) => adenosine 5'-monophosphate(2-) + guanosine 3'-diphosphate 5'-triphosphate(7-) + hydron  (cytosol)
   Genes: EBJKCNLA_00015

139. guanosine 3'-diphosphate 5'-triphosphate 3'-diphosphatase (GDPTPDP), EC 3.1.7.2
   guanosine 3'-diphosphate 5'-triphosphate(7-) + H2O => GTP(4-) + diphosphate(3-)  (cytosol)
   Genes: EBJKCNLA_03953

140. GTP cyclohydrolase I (GTPCI), EC 3.5.4.16
   GTP(4-) + H2O => 7,8-dihydroneopterin 3'-triphosphate(4-) + formate + hydron  (cytosol)
   Genes: EBJKCNLA_00633

141. Dihydroneopterin triphosphate pyrophosphatase (DNTPPA), EC 3.6.1.67
   7,8-dihydroneopterin 3'-triphosphate(4-) + H2O => 7,8-dihydroneopterin 3'-phosphate(2-) + hydron + diphosphate(3-)  (cytosol)
   Genes: EBJKCNLA_00986 or EBJKCNLA_02925

142. dihydroneopterin triphosphate 2'-epimerase (DHPTPE), EC 5.1.99.
   7,8-dihydroneopterin 3'-triphosphate(4-) <=> 7,8-dihydromonapterin 3-triphosphate(4-)  (cytosol)
   Genes: EBJKCNLA_00479

143. 6-carboxy-5,6,7,8-tetrahydropterin synthase (CPH4S), EC 4.1.2.50
   7,8-dihydroneopterin 3'-triphosphate(4-) + H2O => acetaldehyde + 5,6,7,8-tetrahydropterin-6-carboxylate + hydron + triphosphate(4-)  (cytosol)
   Genes: EBJKCNLA_00036

144. guanosine-3',5'-bis(diphosphate) 3'-diphosphatase (PPGPPDP), EC 3.1.7.2
   H2O + guanosine 3',5'-bis(diphosphate)(6-) => GDP(3-) + diphosphate(3-)  (cytosol)
   Genes: EBJKCNLA_03953

145. GDP diphosphokinase (GDPDPK), EC 2.7.6.5
   ATP(4-) + GDP(3-) => adenosine 5'-monophosphate(2-) + hydron + guanosine 3',5'-bis(diphosphate)(6-)  (cytosol)
   Genes: EBJKCNLA_00015 or EBJKCNLA_03953